Organism: Homo sapiens
Category: Metabolic

Reactions
1. NADH + Dihydroxyacetone phosphate + Hydrogen Ion => NAD + Glycerol 3-phosphate; catalyst: Glycerol-3-phosphate dehydrogenase [NAD(+)], cytoplasmic (GPD1)
2. Anteisopentacosanoyl-CoA + Glycerol 3-phosphate => Coenzyme A + LPA(a-25:0/0:0); catalyst: Glycerol-3-phosphate acyltransferase 1, mitochondrial (GPAM)
3. LPA(a-25:0/0:0) + Isododecanoyl-CoA => Coenzyme A + PA(a-25:0/i-12:0); catalyst: 1-acyl-sn-glycerol-3-phosphate acyltransferase alpha (AGPAT1)
4. Water + PA(a-25:0/i-12:0) => DG(a-25:0/i-12:0/0:0) + Phosphate; catalyst: Phosphatidate phosphatase LPIN1 (LPIN1)
5. DG(a-25:0/i-12:0/0:0) + Isooctadecanoyl-CoA => Coenzyme A + TG(a-25:0/i-12:0/i-18:0); catalyst: Diacylglycerol O-acyltransferase 1 (DGAT1)

Linked pathways
Glycolysis via Dihydroxyacetone phosphate

Proteins
Glycerol-3-phosphate acyltransferase 1, mitochondrial (GPAM, Q9HCL2); Glycerol-3-phosphate dehydrogenase [NAD(+)], cytoplasmic (GPD1, P21695); 1-acyl-sn-glycerol-3-phosphate acyltransferase alpha (AGPAT1, Q99943); Diacylglycerol O-acyltransferase 1 (DGAT1, O75907); Phosphatidate phosphatase LPIN1 (LPIN1, Q14693)

Metabolites
Anteisopentacosanoyl-CoA; Coenzyme A; DG(a-25:0/i-12:0/0:0); Dihydroxyacetone phosphate; Glycerol 3-phosphate; Hydrogen Ion; Isododecanoyl-CoA; Isooctadecanoyl-CoA; LPA(a-25:0/0:0); NAD; NADH; PA(a-25:0/i-12:0); Phosphate; TG(a-25:0/i-12:0/i-18:0); Water

Description
A triglyceride (TG, triacylglycerol, TAG, or triacylglyceride) is an ester derived from glycerol and three fatty acids. Triglycerides are the main constituents of body fat in humans and other animals, as well as vegetable fat. They are also present in the blood to enable the bidirectional transference of adipose fat and blood glucose from the liver, and are a major component of human skin oils. (Wikipedia) De novo biosynthesis of triglycerides is also known as the phosphatidic acid pathway, and it is mainly associated with the liver and adipose tissue. All membrane-localized enzymes are coloured dark green in the image. First, dihydroxyacetone phosphate (or glycerone phosphate) from glycolysis is used by the cytosolic enzyme glycerol-3-phosphate dehydrogenase [NAD(+)] to synthesize sn-glycerol 3-phosphate. Second, the mitochondrial outer membrane enzyme glycerol-3-phosphate acyltransferase esterifies an acyl-group to the sn-1 position of sn-glycerol 3-phosphate to form 1-acyl-sn-glycerol 3-phosphate (lysophosphatidic acid or LPA). The next three steps are localized to the endoplasmic reticulum membrane. The enzyme 1-acyl-sn-glycerol-3-phosphate acyltransferase converts LPA into phosphatidic acid (1,2-diacyl-sn-glycerol 3-phosphate) by esterifying an acyl-group to the sn-2 position of the glycerol backbone. Next, magnesium-dependent phosphatidate phosphatase catalyzes the conversion of phosphatidic acid into diacylglycerol. Last, the enzyme diacylglycerol O-acyltransferase synthesizes triacylglycerol from diacylglycerol and a fatty acyl-CoA.

References
PMID 18238778, PMID 21873652, PMID 16214399, PMID 8944226, PMID 24549054, PMID 7772607, PMID 14702039, PMID 17974005

Pathway: De Novo Triacylglycerol Biosynthesis TG(a-25:0/i-12:0/i-18:0) (SMP0039281, PW040185)